AGORA 1.03 Streptococcus infantis ATCC 700779, a genome-scale metabolic model of Streptococcus infantis ATCC 700779: subsystems with one or two reactions

Benzoate degradation
- 2-Hydroxymuconate <=> 4-Oxalocrotonate in the cytosol. 4-oxalocrotonate tautomerase, encoded by g.3632.peg.546.

beta-Alanine metabolism
- 4-Aminobutanal + H2O + NAD+ => 4-Aminobutanoate + 2 H+ + NADH in the cytosol. Aminobutyraldehyde Dehydrogenase (EC 1.2.1.-, 1.2.1.19, 1.2.1.3), encoded by g.3632.peg.59.
- L-aspartate(1-) + H+ => beta-alanine + CO2 in the cytosol. Aspartate 1-Decarboxylase (EC 4.1.1.11, 4.1.1.15), encoded by g.3632.peg.347.

Fatty acid oxidation
- acyl carrier protein + Acetyl-CoA <=> Acetyl-ACP + CoA in the cytosol. Acetyl Coenzyme A Acp Transacylase (EC 2.3.1.-, 2.3.1.179, 2.3.1.180), encoded by g.3632.peg.1726 and g.3632.peg.1530.
- acyl carrier protein + Malonyl-CoA <=> CoA + Malonyl-[acyl-carrier protein] in the cytosol. Malonyl Coenzyme A-Acp Transacylase (EC 2.3.1.-, 2.3.1.0, 2.3.1.39), encoded by g.3632.peg.1075.

Biotin metabolism
- Holocarboxylase (biotin covalent bound to Lys residue of apoC) + ATP + Bicarbonate => ADP + Carboxybiotin-carboxyl-carrier protein + H+ + phosphate in the cytosol. biotin-carboxyl-carrier-protein:carbon-dioxide ligase (ADP-forming), encoded by g.3632.peg.1787 and unknown gene and g.3632.peg.61 and g.3632.peg.1131.

Heme synthesis
- Coproporphyrinogen III + 2 H+ + O2 => 2 CO2 + 2 H2O + Protoporphyrinogen IX in the cytosol. Coproporphyrinogen Oxidase (O2 Required) (EC 1.3.3.3), encoded by g.3632.peg.354.
- Fe2+ + Protoporphyrin => 2 H+ + Protoheme in the cytosol. Ferrochelatase, Cytosol, encoded by g.3632.peg.826.

Histidine metabolism
- N-Formimidoyl-L-glutamate + H2O + H+ => Formamide + L-glutamate(1-) in the cytosol. formimidoylglutamase (EC 3.5.3.8), encoded by g.3632.peg.1432.
- H+ + L-histidine => CO2 + histamium in the cytosol. Histidine Decarboxylase (EC 4.1.1.22, 4.1.1.28), encoded by g.3632.peg.946.

tRNA Charging
- ATP + L-glutamate(1-) + tRNA (Glu) => AMP + L-Glutamyl-tRNA(Glu) + Diphosphate in the cytosol. Glutamyl-tRNA synthetase (EC 6.1.1, 6.1.1.17, 6.1.1.24), encoded by g.3632.peg.1243.

Lipopolysaccharide biosynthesis
- CTP + 3-Deoxy-D-manno-2-octulosonate => CMP-3-deoxy-D-manno-octulosonate + Diphosphate in the cytosol. 3-deoxy-manno-octulosonate cytidylyltransferase (EC 2.7.7.38), encoded by g.3632.peg.1406.

Taurine and hypotaurine metabolism
- L-cysteate(1-) + H+ => CO2 + Taurine in the cytosol. 3-Sulfoalanine Carboxy-Lyase (EC 4.1.1.15, 4.1.1.29), encoded by g.3632.peg.347.

O-Glycan degradation
- GT1b + H2O => N-acetylneuraminate + GD1b in the cytosol. Sialidase, Cytosol (Neu2), encoded by g.3632.peg.1077.

Nitrogen metabolism
- H+ + NADPH + Nitrate => H2O + NADP+ + Nitrite in the cytosol. nitrate reductase NADPH, encoded by g.3632.peg.890.

Unassigned
- H+ + Oxaloacetate => CO2 + pyruvate in the cytosol. Oxaloacetate Decarboxylase (EC 1.1.1.38, 1.1.1.40, 4.1.1.3), encoded by g.3632.peg.360.
- ATP + D-glycerate => 3-Phospho-D-glycerate + ADP + H+ in the cytosol. ATP:(R)-Glycerate 3-Phosphotransferase Ec:2.7.1.31, encoded by g.3632.peg.617.

Glyoxylate and dicarboxylate metabolism
- 2-phosphonatoglycolate(3-) + H2O => glycolate + phosphate in the cytosol. Phosphoglycolate Phosphatase (EC 3.1.3.18), encoded by g.3632.peg.1370.

Oxidative phosphorylation
- H2O + Diphosphate => H+ + 2 phosphate in the cytosol. Inorganic Diphosphatase (EC 3.6.1.1), encoded by g.3632.peg.803.

Plant polysaccharide degradation
- H2O + Raffinose => D-Fructose + Melibiose in the cytosol. raffinose hydrolyzing enzyme (EC 3.2.1.26), encoded by g.3632.peg.161.
- H2O + Sucrose => D-Fructose + D-glucose in the cytosol. sucrose hydrolyzing enzyme (EC 2.4.1.10, 2.4.1.4, 2.4.1.9), encoded by g.3632.peg.1279.

Vitamin A metabolism
- NAD+ + All-trans-Retinol <=> H+ + NADH + All-trans-Retinal in the cytosol. Retinol Dehydrogenase (All-Trans) (EC 1.1.1.1, 1.1.1.105), encoded by g.3632.peg.1588 or g.3632.peg.1768 or g.3632.peg.450.

Lipoate metabolism
- ATP + Lipoate <=> lipoyl-AMP(1-) + Diphosphate in the cytosol. RE1944 (EC 2.7.7.63, 6.3.1.20), encoded by g.3632.peg.352.

ROS detoxification
- 2 H+ + 2 superoxide => Hydrogen peroxide + O2 in the cytosol. Superoxide Dismutase (EC 1.15.1.1), encoded by g.3632.peg.605.
- Hydrogen peroxide + Reduced thioredoxin => 2 H2O + Oxidized thioredoxin in the cytosol. hydrogen peroxide reductase (thioredoxin) (EC 1.11.1.15, 1.11.1.16), encoded by g.3632.peg.1352.

Others
- H2O + Peptide-L-methionine + Oxidized thioredoxin <=> Peptide-L-methionine (R)-S-oxide + Reduced thioredoxin in the cytosol. Peptide-methionine thioredoxin-disulfide S-oxidoreductase, encoded by g.3632.peg.716 or g.3632.peg.158.

Sulfur metabolism
- H+ + NADPH + Oxidized thioredoxin <=> NADP+ + Reduced thioredoxin in the cytosol. Thioredoxin reductase (EC 1.8.1.9), encoded by g.3632.peg.735 or g.3632.peg.1260.
- 2 Reduced glutathione + thiosulfate(2-) <=> Oxidized glutathione + Hydrogen sulfide + Sulfite in the cytosol. Thiosulfate thiol sulfurtransferase, encoded by g.3632.peg.545.

CoA catabolism
- N-[(R)-pantothenoyl]-L-cysteinate + ATP <=> N-((R)-4-Phosphopantothenoyl)-L-cysteine + ADP + H+ in the cytosol. ATP:Pantothenate 4-Phosphotransferase (EC 2.7.1.33), encoded by g.3632.peg.914.

Bile acid synthesis
- NAD+ + 5beta-cholestane-3alpha,7alpha,26-triol <=> H+ + NADH + 3alpha,7alpha-dihydroxy-5beta-cholestan-26-al in the cytosol. Alcohol Dehydrogenase Bile Acid Biosynthesis, encoded by g.3632.peg.450 or g.3632.peg.1588 or g.3632.peg.1768.